# Cardiolipin Biosynthesis CL(18:1(9Z)/14:0/18:4(6Z,9Z,12Z,15Z)/18:2(9Z,12Z)) (SMP0291374)

Organism: Mus musculus
Category: Metabolite Pathway / Metabolic

## Reactions among these elements
1. Dihydroxyacetone phosphate + NADH => Glycerol 3-phosphate + NAD; catalysed by Glycerol-3-phosphate dehydrogenase [NAD(+)], cytoplasmic (Gpd1)
2. Oleoyl-CoA + Glycerol 3-phosphate => Coenzyme A + LysoPA(18:1(9Z)/0:0); catalysed by Glycerol-3-phosphate acyltransferase (Gpam), glycerol-3-phosphate acyltransferase

## Proteins
Glycerol-3-phosphate dehydrogenase [NAD(+)], cytoplasmic (Gpd1, P13707); Glycerol-3-phosphate dehydrogenase [NAD(+)], cytoplasmic (Gpd1, Q5DTS5); 1-Acyl-sn-glycerol-3-phosphate acyltransferase epsilon (Agpat5, Q9D1E8); 1-acyl-sn-glycerol-3-phosphate acyltransferase epsilon (Agpat5, Q8CGN6); Phosphatidate cytidylyltransferase 2 (Cds2, Q99L43); Phosphatidate cytidylyltransferase 2 (Cds2, Q6NSU1); CDP-diacylglycerol--glycerol-3-phosphate 3-phosphatidyltransferase, mitochondrial (Pgs1, Q8BHF7); CDP-diacylglycerol--glycerol-3-phosphate 3-phosphatidyltransferase, mitochondrial (Pgs1, Q8R4R7); Phosphatidylglycerophosphatase and protein-tyrosine phosphatase 1 (Ptpmt1, Q66GT5); Phosphatidylglycerophosphatase and protein-tyrosine phosphatase 1 (Ptpmt1, Q9D622); Glycerol-3-phosphate acyltransferase; Cardiolipin synthase

## Genes in the diagram
Gpam, Crls1

## Metabolites
CDP-DG(18:1(9Z)/14:0); Coenzyme A; Cytidine monophosphate; Cytidine triphosphate; Dihydroxyacetone phosphate; Glycerol 3-phosphate; Hydrogen Ion; LysoPA(18:1(9Z)/0:0); NAD; NADH; Oleoyl-CoA; PA(18:1(9Z)/14:0); PG(16:0/16:0); PGP(18:1(9Z)/14:0); Phosphate; Pyrophosphate; Tetradecanoyl-CoA ; Water

## Description
Cardiolipin (CL) is an important component of the inner mitochondrial membrane where it constitutes about 20% of the total lipid composition. It is essential for the optimal function of numerous enzymes that are involved in mitochondrial energy metabolism (Wikipedia). Cardiolipin biosynthesis occurs mainly in the mitochondria, but there also exists an alternative synthesis route for CDP-diacylglycerol that takes place in the endoplasmic reticulum. This second route may supplement this pathway. All membrane-localized enzymes are coloured dark green in the image. First, dihydroxyacetone phosphate (or glycerone phosphate) from glycolysis is used by the cytosolic enzyme glycerol-3-phosphate dehydrogenase [NAD(+)] to synthesize sn-glycerol 3-phosphate. Second, the mitochondrial outer membrane enzyme glycerol-3-phosphate acyltransferase esterifies an acyl-group to the sn-1 position of sn-glycerol 3-phosphate to form 1-acyl-sn-glycerol 3-phosphate (lysophosphatidic acid or LPA). Third, the enzyme 1-acyl-sn-glycerol-3-phosphate acyltransferase converts LPA into phosphatidic acid (PA or 1,2-diacyl-sn-glycerol 3-phosphate) by esterifying an acyl-group to the sn-2 position of the glycerol backbone. PA is then transferred to the inner mitochondrial membrane to continue cardiolipin synthesis. Fourth, magnesium-dependent phosphatidate cytidylyltransferase catalyzes the conversion of PA into CDP-diacylglycerol. Fifth, CDP-diacylglycerol--glycerol-3-phosphate 3-phosphatidyltransferase synthesizes phosphatidylglycerophosphate (PGP). Sixth, phosphatidylglycerophosphatase and protein-tyrosine phosphatase dephosphorylates PGP to form phosphatidylglycerol (PG). Last, cardiolipin synthase catalyzes the synthesis of cardiolipin by transferring a phosphatidyl group from a second CDP-diacylglycerol to PG. It requires a divalent metal cation cofactor.

## References
PMID 3027100, PMID 3755721, PMID 3015943, PMID 1721057, PMID 16682971, PMID 16141072